UREA CYCLE in an organism or community that the file does not name
Subsystem of Model Exported from COBRA Toolbox (qLSLab/integrate), a genome-scale metabolic model of an organism or community that the file does not name. It holds 4 reactions and 3 genes.
The model file names no subsystems; reactions are grouped by the subsystem or pathway that their identifiers have in BiGG, VMH, KEGG or MetaCyc, so a group may be only a fragment of its pathway.

- ATPc + creatinec → ADPc + Hc + creatinePc in the cytoplasm. CK (EC 2.7.3.2), encoded by HGNC:1994 or HGNC:1991.
- creatinePc → Pic + creatininec in the cytoplasm. CRTNsynthase, no gene assigned.
- glutamatem + NADHm + 2 Hm → NADm + H2Om + Lglu5semialdehydem in the mitochondrion. ALDH18A1 (EC 1.2.1.88, 1.5.1.12), encoded by HGNC:406.
- NADm + H2Om + Lglu5semialdehydem → glutamatem + NADHm + 2 Hm in the mitochondrion. ALDH18A1 (EC 1.2.1.88, 1.5.1.12), encoded by HGNC:406.